Teichoic and lipoteichoic acids biosynthesis|Methicillin resistance in Staphylococci|Teichuronic acid biosynthesis in an organism or community that the file does not name
Subsystem of AAA028N15Balanced (celawson87/reverseEcology), a genome-scale metabolic model of an organism or community that the file does not name. It holds 10 reactions and 1 gene.

reaction | equation | compartment | EC | gene rule | PMID
myristoyl-lipoteichoic acid synthesis (n=24), linked, N-acetylglucosamine substituted | Myristoyllipoteichoic acid (n=24), linked, unsubstituted + 24 UDP-N-acetylglucosamine <-> 24 UDP + Myristoyllipoteichoic acid (n=24), linked, N-acetyl-D-glucosamine | cytoplasm | 2.7.8.- | kb|g.236167.CDS.687 | -
anteisoheptadecanoyl-lipoteichoic acid synthesis (n=24), linked, N-acetylglucosamine substituted | 24 UDP-N-acetylglucosamine + Anteisoheptadecanoyllipoteichoic acid (n=24), linked, unsubstituted <-> 24 UDP + Anteisoheptadecanoyllipoteichoic acid (n=24), linked, N-acetyl-D-glucosamine | cytoplasm | 2.7.8.- | kb|g.236167.CDS.687 | -
isohexadecanoyl-lipoteichoic acid synthesis (n=24), linked, N-acetylglucosamine substituted | 24 UDP-N-acetylglucosamine + Isohexadecanoyllipoteichoic acid (n=24), linked, unsubstituted <-> 24 UDP + Isohexadecanoyllipoteichoic acid (n=24), linked, N-acetyl-D-glucosamine | cytoplasm | 2.7.8.- | kb|g.236167.CDS.687 | -
stearoyl-lipoteichoic acid synthesis (n=24), linked, N-acetylglucosamine substituted | 24 UDP-N-acetylglucosamine + Stearoyllipoteichoic acid (n=24), linked, unsubstituted <-> 24 UDP + Stearoyllipoteichoic acid (n=24), linked, N-acetyl-D-glucosamine | cytoplasm | 2.7.8.- | kb|g.236167.CDS.687 | -
palmitoyl-lipoteichoic acid synthesis (n=24), linked, N-acetylglucosamine substituted | 24 UDP-N-acetylglucosamine + Palmitoyllipoteichoic acid (n=24), linked, unsubstituted <-> 24 UDP + Palmitoyllipoteichoic acid (n=24), linked, N-acetyl-D-glucosamine | cytoplasm | 2.7.8.- | kb|g.236167.CDS.687 | -
isotetradecanoyl-lipoteichoic acid synthesis (n=24), linked, N-acetylglucosamine substituted | 24 UDP-N-acetylglucosamine + Isotetradecanoyllipoteichoic acid (n=24), linked, unsubstituted <-> 24 UDP + Isotetradecanoyllipoteichoic acid (n=24), linked, N-acetyl-D-glucosamine | cytoplasm | 2.7.8.- | kb|g.236167.CDS.687 | -
isoheptadecanoyl-lipoteichoic acid synthesis (n=24), linked, N-acetylglucosamine substituted | 24 UDP-N-acetylglucosamine + Isoheptadecanoyllipoteichoic acid (n=24), linked, unsubstituted <-> 24 UDP + Isoheptadecanoyllipoteichoic acid (n=24), linked, N-acetyl-D-glucosamine | cytoplasm | 2.7.8.- | kb|g.236167.CDS.687 | -
anteisopentadecanoyl-lipoteichoic acid synthesis (n=24), linked, N-acetylglucosamine substituted | 24 UDP-N-acetylglucosamine + Anteisopentadecanoyllipoteichoic acid (n=24), linked, unsubstituted <-> 24 UDP + Anteisopentadecanoyllipoteichoic acid (n=24), linked, N-acetyl-D-glucosamine | cytoplasm | 2.7.8.- | kb|g.236167.CDS.687 | -
UDP-N-acetylglucosamine:undecaprenylphosphate N-acetylglucosamine -1-phosphate transferase | UDP-N-acetylglucosamine + Undecaprenylphosphate <-> UMP + Undecaprenyl diphospho N-acetyl-glucosamine | cytoplasm | 2.7.8.33 | kb|g.236167.CDS.687 | -
isopentadecanoyl-lipoteichoic acid synthesis (n=24), linked, N-acetylglucosamine substituted | 24 UDP-N-acetylglucosamine + Isopentadecanoyllipoteichoic acid (n=24), linked, unsubstituted <-> 24 UDP + Isopentadecanoyllipoteichoic acid (n=24), linked, N-acetyl-D-glucosamine | cytoplasm | 2.7.8.- | kb|g.236167.CDS.687 | -